Anaplerotic Reactions in an organism or community that the file does not name
Subsystem of lane122s000601_bin.5.o (franciscozorrilla/soil_auxo), a genome-scale metabolic model of an organism or community that the file does not name. It holds 7 reactions and 8 genes.
The model file names no subsystems; reactions are grouped by the subsystem or pathway that their identifiers have in BiGG, VMH, KEGG or MetaCyc, so a group may be only a fragment of its pathway.

- Isocitrate → Glyoxylate + Succinate in the cytosol. Isocitrate lyase (EC 4.1.3.1), encoded by k141_515123_flag_0_multi_7_0000_len_17947_9 or k141_63405_flag_1_multi_8_9324_len_8309_4. Rhea 13245, 13246; KEGG R00479; MetaNetX MNXR100789.
- Acetyl-CoA + Glyoxylate + H2O → CoA + H+ + L-Malate in the cytosol. Malate synthase (EC 2.3.3.9), encoded by k141_63405_flag_1_multi_8_9324_len_8309_5. Rhea 18181, 18182; KEGG R00472; MetaNetX MNXR101347.
- L-Malate + NADP+ → CO2 + NADPH + Pyruvate in the cytosol. Malic enzyme (NADP) (EC 1.1.1.40), encoded by k141_269521_flag_1_multi_10_0000_len_7232_2. Rhea 18253, 18254; KEGG R00216; MetaNetX MNXR101443.
- H2O + Diphosphate → H+ + 2 Phosphate in the cytosol. Inorganic diphosphatase (EC 3.6.1.1), encoded by k141_272486_flag_0_multi_5_9991_len_67493_10 or k141_546839_flag_0_multi_5_0000_len_8771_5. Rhea 24576, 24577; KEGG R00004; MetaNetX MNXR100808.
- H2O + Inorganic triphosphate → H+ + Phosphate + Diphosphate in the cytosol. Inorganic triphosphatase (EC 3.6.1.25), encoded by k141_272486_flag_0_multi_5_9991_len_67493_10. Rhea 14157, 14158; KEGG R00138; MetaNetX MNXR103069.
- CO2 + H2O + Phosphoenolpyruvate → H+ + Oxaloacetate + Phosphate in the cytosol. Phosphoenolpyruvate carboxylase (EC 4.1.1.31), encoded by k141_192105_flag_0_multi_6_4070_len_11394_6. Rhea 23072, 23073; KEGG R00345; MetaNetX MNXR103096.
- ATP + Oxaloacetate → ADP + CO2 + Phosphoenolpyruvate in the cytosol. Phosphoenolpyruvate carboxykinase (EC 4.1.1.49), encoded by k141_558353_flag_1_multi_8_1104_len_27926_13. Rhea 18617, 18618; KEGG R00341; MetaNetX MNXR103099.